One subsystem of reconC (gabrielatof/MCF7-Fn-MetabolicModel), a genome-scale metabolic model of Homo sapiens: 11 reactions and 14 genes.

1. Acetyl-Coa carboxylase, beta isoform, EC 6.4.1.2
   acetyl-CoA(4-) + ATP(4-) + hydrogencarbonate → H+ + ADP(3-) + malonyl-CoA(5-) + phosphate  (mitochondrion)
   Genes: ACACB
   Evidence: PMID 10677481
   Note: TDV (9/14/2004)

2. Palmitoyl-CoA:L-carnitine O-palmitoyltransferase Fatty acid metabolism EC:2.3.1.21
   malonyl-CoA(5-) + (R)-carnitine + H+ ⇌ coenzyme A(4-) + O-malonylcarnitine  (mitochondrion)
   Genes: CPT2 or CRAT
   Evidence: PMID 1735445, 1988962, 2355017, 6361812, 7892212

3. formate dehydrogenase, EC 1.2.1.2
   NAD(1-) + formate → NADH(2-) + CO2  (cytoplasm)
   Genes: ALDH1L1

4. carnitine O-palmitoyltransferase, EC 2.3.1.21
   (R)-carnitine + linoelaidyl coenzyme A → coenzyme A(4-) + O-linoelaidylcarnitine  (cytoplasm)
   Genes: CPT1C or CPT1A or CPT1B

5. fatty-acid--CoA ligase (hexadecenoate)
   ATP(4-) + coenzyme A(4-) + palmitoleate → AMP(2-) + diphosphate(3-) + (E)-hexadec-2-enoyl-CoA(4-)  (cytoplasm)
   Genes: ACSBG2 or ACSL1

6. fatty-acid--CoA ligase, EC 6.2.1.3
   ATP(4-) + coenzyme A(4-) + alpha-linolenate ⇌ AMP(2-) + diphosphate(3-) + alpha-linolenoyl-CoA  (cytoplasm)
   Genes: ACSL1
   Evidence: PMID 15292367

7. fatty-acid--CoA ligase, EC 6.2.1.3
   ATP(4-) + coenzyme A(4-) + all-cis-octadeca-6,9,12,15-tetraenoic acid ⇌ AMP(2-) + diphosphate(3-) + (6Z,9Z,12Z,15Z)-octadecatetraenoyl-CoA(4-)  (cytoplasm)
   Genes: ACSL1
   Evidence: PMID 15292367

8. EC:6.2.1.3
   ATP(4-) + coenzyme A(4-) + palmitoleate ⇌ AMP(2-) + diphosphate(3-) + palmitoleoyl-CoA(4-)  (cytoplasm)
   Evidence: PMID 8584017

9. Palmitoyl-CoA:L-carnitine O-palmitoyltransferase Fatty acid metabolism EC:2.3.1.21
   malonyl-CoA(5-) + (R)-carnitine + H+ ⇌ coenzyme A(4-) + O-malonylcarnitine  (cytoplasm)
   Genes: CPT1A and CPT2
   Evidence: PMID 1735445, 1988962, 2355017, 6361812, 7892212

10. EC:6.2.1.3
   ATP(4-) + coenzyme A(4-) + all-cis-octadeca-6,9,12,15-tetraenoic acid + 4 FADH2(2-) → AMP(2-) + diphosphate(3-) + stearoyl-CoA(4-) + 4 FAD  (cytoplasm)
   Genes: SLC27A2 or ACSL6 or ACSL5 or ACSBG2 or ACSL1 or ACSL3 or ACSL4
   Evidence: PMID 8584017

11. Palmitoyl-CoA:L-carnitine O-palmitoyltransferase Fatty acid metabolism EC:2.3.1.21
   (R)-carnitine + linoleoyl-CoA ⇌ coenzyme A(4-) + O-linoelaidylcarnitine  (endoplasmic reticulum)
   Evidence: PMID 1735445, 1988962, 2355017, 6361812, 7892212

Subsystem: Fatty acid oxidation